One subsystem of bin25.mdl (vicru93/Community-scale-metabolic-modelling-in-AD), a genome-scale metabolic model of an organism or community that the file does not name: 5 reactions and 5 genes.
The model file names no subsystems; reactions are grouped by the subsystem or pathway that their identifiers have in BiGG, VMH, KEGG or MetaCyc, so a group may be only a fragment of its pathway.

- NADP + 5-10-Methylenetetrahydrofolate <=> NADPH + 5-10-Methenyltetrahydrofolate in the cytosol. 5,10-methylenetetrahydrofolate:NADP+ oxidoreductase (EC 1.5.1.5), encoded by bin25_IDBA_re-assembly_contigs.fa_assembly.RAST.CDS.1192. Rhea 22815; KEGG R01220; MetaNetX MNXR141865, MNXR101749.
- H2O + 5-10-Methenyltetrahydrofolate <=> H+ + 10-Formyltetrahydrofolate in the cytosol. 5,10-Methenyltetrahydrofolate 5-hydrolase(decyclizing) (EC 3.5.4.9), encoded by bin25_IDBA_re-assembly_contigs.fa_assembly.RAST.CDS.1192. Rhea 23703; KEGG R01655; MetaNetX MNXR101748.
- NADPH + H+ + 5-10-Methylenetetrahydrofolate => NADP + 5-Methyltetrahydrofolate in the cytosol. 5-methyltetrahydrofolate:NADP+ oxidoreductase (EC 1.5.1.20), no gene assigned. Rhea 19820; KEGG R01224; MetaNetX MNXR101752, MNXR141868.
- NADPH + H+ + Dihydrofolate => NADP + Tetrahydrofolate in the cytosol. 5,6,7,8-Tetrahydrofolate:NADP+ oxidoreductase (EC 1.5.1.3), no gene assigned. Rhea 15011, 15012; KEGG R00939; MetaNetX MNXR139012.
- ATP + Formate + Tetrahydrofolate => ADP + Phosphate + 10-Formyltetrahydrofolate in the cytosol. Formate:tetrahydrofolate ligase (ADP-forming) (EC 6.3.4.3), encoded by bin25_IDBA_re-assembly_contigs.fa_assembly.RAST.CDS.1867_mRNA and bin25_IDBA_re-assembly_contigs.fa_assembly.RAST.CDS.1615 and bin25_IDBA_re-assembly_contigs.fa_assembly.RAST.CDS.1615_mRNA and bin25_IDBA_re-assembly_contigs.fa_assembly.RAST.CDS.1867. KEGG R00943; MetaNetX MNXR139016.

Subsystem: One carbon pool by folate